Peptide metabolism in Bartonella quintana Toulouse
Subsystem of AGORA2 Bartonella quintana Toulouse, a genome-scale metabolic model of Bartonella quintana Toulouse, version 2.01. It holds 18 reactions and 3 genes.

1. Hydrolysis of L-alanyl-L-aspartate (ALAASP1c), EC 3.4.11.23
   L-alanyl-L-aspartate + H2O ⇌ L-alanine + L-aspartate  (cytosol)
   Genes: 283165.6.peg.244 or 283165.6.peg.513 or 283165.6.peg.757

2. Hydrolysis of L-alanyl-L-glutamine (ALAGLN1c), EC 3.4.11.23
   L-alanyl-L-glutamine + H2O ⇌ L-alanine + L-glutamine  (cytosol)
   Genes: 283165.6.peg.244 or 283165.6.peg.513 or 283165.6.peg.757

3. Hydrolysis of L-alanyl-L-glutamate (ALAGLU1c), EC 3.4.11.23
   L-alanyl-L-glutamate + H2O ⇌ L-alanine + L-glutamate  (cytosol)
   Genes: 283165.6.peg.244 or 283165.6.peg.513 or 283165.6.peg.757

4. Hydrolysis of L-alanylglycine (ALAGLY1c), EC 3.4.11.23
   L-alanylglycine + H2O ⇌ L-alanine + Glycine  (cytosol)
   Genes: 283165.6.peg.244 or 283165.6.peg.513 or 283165.6.peg.757

5. Hydrolysis of L-alanyl-L-histidine (ALAHIS1c), EC 3.4.11.23
   L-alanyl-L-histidine + H2O ⇌ L-alanine + L-histidine  (cytosol)
   Genes: 283165.6.peg.244 or 283165.6.peg.513 or 283165.6.peg.757

6. Hydrolysis of L-alanyl-L-leucine (ALALEU1c), EC 3.4.11.23
   L-alanyl-L-leucine + H2O ⇌ L-alanine + L-leucine  (cytosol)
   Genes: 283165.6.peg.244 or 283165.6.peg.513 or 283165.6.peg.757

7. Hydrolysis of L-alanyl-L-threonine (ALATHR1c), EC 3.4.11.23
   L-alanyl-L-threonine + H2O ⇌ L-alanine + L-threonine  (cytosol)
   Genes: 283165.6.peg.244 or 283165.6.peg.513 or 283165.6.peg.757

8. Hydrolysis of L-methionyl-L-alanine (METALA1c), EC 3.4.11.23
   H2O + L-methionyl-L-alanine ⇌ L-alanine + L-methionine  (cytosol)
   Genes: 283165.6.peg.244 or 283165.6.peg.757 or 283165.6.peg.513

9. Hydrolysis of Glycyl-L-methionine (GLYMET1c), EC 3.4.11.23
   Glycyl-L-methionine + H2O ⇌ Glycine + L-methionine  (cytosol)
   Genes: 283165.6.peg.244 or 283165.6.peg.513 or 283165.6.peg.757

10. Hydrolysis of Glycyl-L-asparagine (GLYASN1c), EC 3.4.11.23
   Glycyl-L-asparagine + H2O ⇌ L-asparagine + Glycine  (cytosol)
   Genes: 283165.6.peg.244 or 283165.6.peg.513 or 283165.6.peg.757

11. Hydrolysis of Glycyl-L-aspartate (GLYASP1c), EC 3.4.11.23
   Glycyl-L-aspartate + H2O ⇌ L-aspartate + Glycine  (cytosol)
   Genes: 283165.6.peg.244 or 283165.6.peg.513 or 283165.6.peg.757

12. Hydrolysis of Glycyl-L-glutamine (GLYGLN1c), EC 3.4.11.23
   Glycyl-L-glutamine + H2O ⇌ L-glutamine + Glycine  (cytosol)
   Genes: 283165.6.peg.244 or 283165.6.peg.513 or 283165.6.peg.757

13. Hydrolysis of Glycyl-L-glutamate (GLYGLU1c), EC 3.4.11.23
   Glycyl-L-glutamate + H2O ⇌ L-glutamate + Glycine  (cytosol)
   Genes: 283165.6.peg.244 or 283165.6.peg.513 or 283165.6.peg.757

14. Hydrolysis of Glycylleucine (GLYLEUHYDROc), EC 3.4.11.2
   Glycylleucine + H2O ⇌ Glycine + L-leucine  (cytosol)
   Genes: 283165.6.peg.244 or 283165.6.peg.513 or 283165.6.peg.757

15. Hydrolysis of Glycylphenylalanine (GLYPHEHYc), EC 3.4.11.2
   Glycylphenylalanine + H2O ⇌ Glycine + L-phenylalanine  (cytosol)
   Genes: 283165.6.peg.244 or 283165.6.peg.513 or 283165.6.peg.757

16. Hydrolysis of Prolylglycine (GLYPROPRO1c), EC 3.4.13.18
   Glycylproline + H2O ⇌ Glycine + L-proline  (cytosol)
   Genes: 283165.6.peg.244 or 283165.6.peg.513 or 283165.6.peg.757

17. Hydrolysis of Glycyl-L-tyrosine (GLYTYR1c), EC 3.4.11.23
   Glycyl-L-tyrosine + H2O ⇌ Glycine + L-tyrosine  (cytosol)
   Genes: 283165.6.peg.244 or 283165.6.peg.513 or 283165.6.peg.757

18. Gly-Cys aminopeptidase (AMPTASEGC)
   Gly-Cys + H2O → L-cysteine + Glycine  (cytosol)
   Genes: 283165.6.peg.244 or 283165.6.peg.513 or 283165.6.peg.757